One subsystem of PlantCoreMetabolism v1.3.0 (cropsinsilico/tissue-specific-FBA-models), a genome-scale metabolic model of Zea mays: 7 reactions and 7 genes.

1. RXN-7676:Chlorophyllide-a oxygenase, EC 1.13.12.14
   NADPH + CHLOROPHYLLIDE-A + H+ + OXYGEN-MOLECULE => NADP + H2O + CPD-7015  (plastid)
   Genes: Zm00001d011819 or Zm00001d042026 or Zm00001d004531

2. RXN-7677:Chlorophyllide-a oxygenase, EC 1.13.12.14
   H+ + NADPH + CPD-7015 + OXYGEN-MOLECULE => NADP + 2 H2O + CPD-7014  (plastid)
   Genes: Zm00001d011819 or Zm00001d013651 or Zm00001d042026 or Zm00001d004531

3. RXN-7674:NIL, EC 2.5.1.-
   CPD-7014 + 0.8 PHYTYL-PYROPHOSPHATE + 0.2 aPHYTYL-PYROPHOSPHATE_p => 0.65 H+ + 0.55 PPi + CHLOROPHYLL-B + 0.45 bPPI  (plastid)

4. RXN-7678:NIL, EC 1.1.1.294
   H+ + CHLOROPHYLL-B + NADH => CPD-7016 + NAD  (plastid)
   Genes: Zm00001d013651 or Zm00001d039312

5. RXN-7679:NIL, EC 1.17.7.-
   2 H+ + 2 Reduced_ferredoxins + CPD-7016 => CHLOROPHYLL-A + H2O + 2 Oxidized_ferredoxins  (plastid)
   Genes: Zm00001d031860

6. RXN1F-66:NIL, EC 2.5.1.62
   CHLOROPHYLLIDE-A + 0.2 aPHYTYL-PYROPHOSPHATE_p + 0.8 PHYTYL-PYROPHOSPHATE <=> 0.65 H+ + 0.55 PPi + CHLOROPHYLL-A + 0.45 bPPI  (plastid)
   Genes: Zm00001d037984

7. RXN-7678:NIL, EC 1.1.1.294
   NADPH + H+ + CHLOROPHYLL-B => NADP + CPD-7016  (plastid)
   Genes: Zm00001d013651 or Zm00001d039312

Subsystem: chlorophyllcycle